Cardiolipin Biosynthesis CL(16:1(9Z)/18:1(9Z)/18:4(6Z,9Z,12Z,15Z)/20:5(5Z,8Z,11Z,14Z,17Z)) (SMP0210094)

Organism: Homo sapiens
Category: Metabolite Pathway / Metabolic

Summary
Cardiolipin (CL) is an important component of the inner mitochondrial membrane where it constitutes about 20% of the total lipid composition. It is essential for the optimal function of numerous enzymes that are involved in mitochondrial energy metabolism (Wikipedia). Cardiolipin biosynthesis occurs mainly in the mitochondria, but there also exists an alternative synthesis route for CDP-diacylglycerol that takes place in the endoplasmic reticulum. This second route may supplement this pathway. All membrane-localized enzymes are coloured dark green in the image. First, dihydroxyacetone phosphate (or glycerone phosphate) from glycolysis is used by the cytosolic enzyme glycerol-3-phosphate dehydrogenase [NAD(+)] to synthesize sn-glycerol 3-phosphate. Second, the mitochondrial outer membrane enzyme glycerol-3-phosphate acyltransferase esterifies an acyl-group to the sn-1 position of sn-glycerol 3-phosphate to form 1-acyl-sn-glycerol 3-phosphate (lysophosphatidic acid or LPA). Third, the enzyme 1-acyl-sn-glycerol-3-phosphate acyltransferase converts LPA into phosphatidic acid (PA or 1,2-diacyl-sn-glycerol 3-phosphate) by esterifying an acyl-group to the sn-2 position of the glycerol backbone. PA is then transferred to the inner mitochondrial membrane to continue cardiolipin synthesis. Fourth, magnesium-dependent phosphatidate cytidylyltransferase catalyzes the conversion of PA into CDP-diacylglycerol. Fifth, CDP-diacylglycerol--glycerol-3-phosphate 3-phosphatidyltransferase synthesizes phosphatidylglycerophosphate (PGP). Sixth, phosphatidylglycerophosphatase and protein-tyrosine phosphatase dephosphorylates PGP to form phosphatidylglycerol (PG). Last, cardiolipin synthase catalyzes the synthesis of cardiolipin by transferring a phosphatidyl group from a second CDP-diacylglycerol to PG. It requires a divalent metal cation cofactor.

Reactions among these elements
1. Dihydroxyacetone phosphate + NADH => Glycerol 3-phosphate + NAD; catalysed by Glycerol-3-phosphate dehydrogenase [NAD(+)], cytoplasmic (GPD1)
2. LysoPA(16:1(9Z)/0:0) + Oleoyl-CoA => PA(16:1(9Z)/18:1(9Z)) + Coenzyme A; catalysed by 1-Acyl-sn-glycerol-3-phosphate acyltransferase epsilon (AGPAT5)
3. Cytidine triphosphate + PA(16:1(9Z)/18:1(9Z)) => Pyrophosphate + CDP-DG(16:1(9Z)/18:1(9Z)); catalysed by Phosphatidate cytidylyltransferase 2 (CDS2)
4. CDP-DG(16:1(9Z)/18:1(9Z)) + Glycerol 3-phosphate => PGP(16:1(9Z)/18:1(9Z)) + Cytidine monophosphate; catalysed by CDP-diacylglycerol--glycerol-3-phosphate 3-phosphatidyltransferase, mitochondrial (PGS1)

Proteins
Glycerol-3-phosphate dehydrogenase [NAD(+)], cytoplasmic (GPD1, P21695); 1-Acyl-sn-glycerol-3-phosphate acyltransferase epsilon (AGPAT5, Q9NUQ2); Phosphatidate cytidylyltransferase 2 (CDS2, O95674); CDP-diacylglycerol--glycerol-3-phosphate 3-phosphatidyltransferase, mitochondrial (PGS1, Q32NB8); Phosphatidylglycerophosphatase and protein-tyrosine phosphatase 1 (PTPMT1, Q8WUK0); Cardiolipin synthase (CRLS1, Q9UJA2)

Metabolites
CDP-DG(16:1(9Z)/18:1(9Z)); Cytidine monophosphate; Cytidine triphosphate; Dihydroxyacetone phosphate; Glycerol 3-phosphate; LysoPA(16:1(9Z)/0:0); NAD; NADH; Oleoyl-CoA; PA(16:1(9Z)/18:1(9Z)); PG(16:0/16:0); PGP(16:1(9Z)/18:1(9Z))

References
PMID 16678169, PMID 21173190, PMID 22409430, PMID 18238778, PMID 24549054, PMID 7772607, PMID 14702039, PMID 17974005